# Biotin metabolism - Bacillus mycoides KBAB4
KEGG pathway bwe00780
Organism: Bacillus mycoides KBAB4 (Prokaryotes > Bacteria > Bacilli > Bacillus)
Genes are placed on KEGG's reference pathway by orthology. The organism may not use every step.
Class: Metabolism > Metabolism of cofactors and vitamins

Biotin (vitamin H or vitamin B7) is the essential cofactor of biotin-dependent carboxylases, such as pyruvate carboxylase and acetyl-CoA carboxylase. Mammals cannot synthesize biotin, while in bacteria, fungi, and plants it is synthesized from pimelate thioester through different pathways. In E. coli and many organisms, pimelate thioester is derived from malonyl-ACP. The pathway starts with the methylation to malonyl-ACP methyl ester, followed by the fatty acid chain elongation cycle to form pimeloyl-ACP methyl ester, which is then demethylated to form pimeloyl-ACP. Pimeloyl-ACP is converted to biotin through the final four steps in the biotin bicyclic ring assembly, which are conserved among biotin-producing organisms. In B. subtilis, biotin is derived from pimeloyl-ACP formed by oxidative cleavage of long-chain acyl-ACPs. Some bacteria synthesize biotin from pimeloyl-CoA derived from pimelate. Biotin is covalently attached to biotin-dependent carboxylase by biotin protein ligase, also known as holocarboxylase synthase in mammals, to form an active holocarboxylase. After degradation of the biotinylated carboxylase into biocytin, it is further degraded by biotinidase to release free biotin, which is recycled in holocarboxylase synthesis. Biotin is catabolized by beta-oxidation of the valeric acid side chain or oxidation of sulfur in the heterocyclic ring.

Pimeloyl-ACP biosynthesis, BioC-BioH pathway, malonyl-ACP => pimeloyl-ACP (module M00572, complete in this genome)
(1) Malonyl-[acyl-carrier protein] => Malonyl-[acp] methyl ester. S-Adenosyl-L-methionine + Malonyl-[acyl-carrier protein] <=> S-Adenosyl-L-homocysteine + Malonyl-[acp] methyl ester (R09543, EC 2.1.1.197). Catalysed by malonyl-CoA O-methyltransferase: BcerKBAB4_3947.
(2) Malonyl-[acp] methyl ester => 3-Ketoglutaryl-[acp] methyl ester. Malonyl-[acp] methyl ester + Malonyl-[acyl-carrier protein] <=> 3-Ketoglutaryl-[acp] methyl ester + CO2 + Acyl-carrier protein (R10115, EC 2.3.1.179). Catalysed by 3-oxoacyl-[acyl-carrier-protein] synthase II: BcerKBAB4_1083.
(3) 3-Ketoglutaryl-[acp] methyl ester => 3-Hydroxyglutaryl-[acp] methyl ester. 3-Ketoglutaryl-[acp] methyl ester + NADPH + H+ <=> 3-Hydroxyglutaryl-[acp] methyl ester + NADP+ (R10116, EC 1.1.1.100). Catalysed by 3-oxoacyl-[acyl-carrier protein] reductase: BcerKBAB4_3556, BcerKBAB4_4454, BcerKBAB4_0158, BcerKBAB4_3674, BcerKBAB4_3258, BcerKBAB4_3061, BcerKBAB4_2927, BcerKBAB4_1705.
(4) 3-Hydroxyglutaryl-[acp] methyl ester => Enoylglutaryl-[acp] methyl ester. 3-Hydroxyglutaryl-[acp] methyl ester <=> Enoylglutaryl-[acp] methyl ester + H2O (R10117, EC 4.2.1.59). Catalysed by 3-hydroxyacyl-[acyl-carrier-protein] dehydratase: BcerKBAB4_2706, BcerKBAB4_5076.
(5) Enoylglutaryl-[acp] methyl ester => Glutaryl-[acp] methyl ester. Enoylglutaryl-[acp] methyl ester + NADPH + H+ <=> Glutaryl-[acp] methyl ester + NADP+ (R10118, EC 1.3.1.10). Catalysed by enoyl-[acyl-carrier protein] reductase I: BcerKBAB4_1126.
(6) Glutaryl-[acp] methyl ester => 3-Ketopimeloyl-[acp] methyl ester. Glutaryl-[acp] methyl ester + Malonyl-[acyl-carrier protein] <=> 3-Ketopimeloyl-[acp] methyl ester + CO2 + Acyl-carrier protein (R10119, EC 2.3.1.179). Catalysed by 3-oxoacyl-[acyl-carrier-protein] synthase II: BcerKBAB4_1083.
(7) 3-Ketopimeloyl-[acp] methyl ester => 3-Hydroxypimeloyl-[acp] methyl ester. 3-Ketopimeloyl-[acp] methyl ester + NADPH + H+ <=> 3-Hydroxypimeloyl-[acp] methyl ester + NADP+ (R10120, EC 1.1.1.100). Catalysed by 3-oxoacyl-[acyl-carrier protein] reductase: BcerKBAB4_3556, BcerKBAB4_4454, BcerKBAB4_0158, BcerKBAB4_3674, BcerKBAB4_3258, BcerKBAB4_3061, BcerKBAB4_2927, BcerKBAB4_1705.
(8) 3-Hydroxypimeloyl-[acp] methyl ester => Enoylpimeloyl-[acp] methyl ester. 3-Hydroxypimeloyl-[acp] methyl ester <=> Enoylpimeloyl-[acp] methyl ester + H2O (R10121, EC 4.2.1.59). Catalysed by 3-hydroxyacyl-[acyl-carrier-protein] dehydratase: BcerKBAB4_2706, BcerKBAB4_5076.
(9) Enoylpimeloyl-[acp] methyl ester => Pimeloyl-[acyl-carrier protein] methyl ester. Enoylpimeloyl-[acp] methyl ester + NADPH + H+ <=> Pimeloyl-[acyl-carrier protein] methyl ester + NADP+ (R10122, EC 1.3.1.10). Catalysed by enoyl-[acyl-carrier protein] reductase I: BcerKBAB4_1126.
(10) Pimeloyl-[acyl-carrier protein] methyl ester => Pimeloyl-[acyl-carrier protein]. Pimeloyl-[acyl-carrier protein] methyl ester + H2O <=> Pimeloyl-[acyl-carrier protein] + Methanol (R09725, EC 3.1.1.85). Catalysed by pimeloyl-[acyl-carrier protein] methyl ester esterase: BcerKBAB4_3948.

Biotin biosynthesis, pimeloyl-ACP/CoA => biotin (module M00123, complete in this genome)
(1) Pimeloyl-[acyl-carrier protein] => 8-Amino-7-oxononanoate. Pimeloyl-[acyl-carrier protein] + L-Alanine <=> 8-Amino-7-oxononanoate + Acyl-carrier protein + CO2 (R10124, EC 2.3.1.47). Catalysed by 8-amino-7-oxononanoate synthase: BcerKBAB4_3949.
(2) New starting compound: Pimeloyl-CoA => 8-Amino-7-oxononanoate. Pimeloyl-CoA + L-Alanine <=> 8-Amino-7-oxononanoate + CoA + CO2 (R03210, EC 2.3.1.47). Catalysed by 8-amino-7-oxononanoate synthase: BcerKBAB4_3949.
(3) 8-Amino-7-oxononanoate => 7,8-Diaminononanoate. S-Adenosyl-L-methionine + 8-Amino-7-oxononanoate <=> S-Adenosyl-4-methylthio-2-oxobutanoate + 7,8-Diaminononanoate (R03231, EC 2.6.1.62). Catalysed by adenosylmethionine---8-amino-7-oxononanoate aminotransferase: BcerKBAB4_3951.
(4) 7,8-Diaminononanoate => Dethiobiotin. ATP + 7,8-Diaminononanoate + CO2 <=> ADP + Orthophosphate + Dethiobiotin (R03182, EC 6.3.3.3). Catalysed by dethiobiotin synthetase: BcerKBAB4_3950.
(5) Dethiobiotin => Biotin. Dethiobiotin + Sulfur donor + 2 S-Adenosyl-L-methionine + 2 e- + 2 H+ <=> Biotin + 2 L-Methionine + 2 5'-Deoxyadenosine (R01078, EC 2.8.1.6). Catalysed by biotin synthase: BcerKBAB4_3946.

Further reactions
8-Amino-7-(carboxyamino)nonanoate => Dethiobiotin. 8-Amino-7-(carboxyamino)nonanoate + ATP <=> Dethiobiotin + ADP + Orthophosphate (R12934, EC 6.3.3.3). Catalysed by dethiobiotin synthetase: BcerKBAB4_3950.
Biotin => Biotinyl-5'-AMP. ATP + Biotin <=> Diphosphate + Biotinyl-5'-AMP (R01074, EC 6.3.4.15). Catalysed by BirA family transcriptional regulator, biotin operon repressor / biotin---[acetyl-CoA-carboxylase] ligase: BcerKBAB4_1463.
Biotinyl-5'-AMP => Holo-[carboxylase]. Biotinyl-5'-AMP + Apo-[carboxylase] <=> AMP + Holo-[carboxylase] (R05145, EC 6.3.4.15). Catalysed by BirA family transcriptional regulator, biotin operon repressor / biotin---[acetyl-CoA-carboxylase] ligase: BcerKBAB4_1463.

Modules complete in this genome
Biotin biosynthesis, pimeloyl-ACP/CoA => biotin (M00123)
Pimeloyl-ACP biosynthesis, BioC-BioH pathway, malonyl-ACP => pimeloyl-ACP (M00572)
